# Nicotinate and nicotinamide metabolism - Brachyspira pilosicoli P43/6/78
KEGG pathway bpip00760
Organism: Brachyspira pilosicoli P43/6/78 (Prokaryotes > Bacteria > Spirochaetota > Brachyspira)
Projected from a reference pathway through KEGG orthologs, so not all of it need apply to this organism.
Only part of this genome's gene assignments is listed here.
Class: Metabolism > Metabolism of cofactors and vitamins

[Reactions]
* Nicotinate D-ribonucleotide <=> Deamino-NAD+. ATP + Nicotinate D-ribonucleotide <=> Diphosphate + Deamino-NAD+ (R03005, EC 2.7.7.1, 2.7.7.18). Catalysed by nicotinate-nucleotide adenylyltransferase: BPP43_02540; HTH-type transcriptional regulator, transcriptional repressor of NAD biosynthesis genes: BPP43_09385.
* Deamino-NAD+ => NAD+. ATP + Deamino-NAD+ + L-Glutamine + H2O <=> AMP + Diphosphate + NAD+ + L-Glutamate (R00257, EC 6.3.5.1). Catalysed by NAD+ synthase (glutamine-hydrolysing): BPP43_03425.
* Nicotinate D-ribonucleotide <=> Nicotinate. Nicotinate D-ribonucleotide + Diphosphate + ADP + Orthophosphate <=> Nicotinate + 5-Phospho-alpha-D-ribose 1-diphosphate + ATP + H2O + H+ (R01724, EC 6.3.4.21). Catalysed by nicotinate phosphoribosyltransferase: BPP43_06625.
* Nicotinate D-ribonucleotide => Nicotinate D-ribonucleoside. Nicotinate D-ribonucleotide + H2O <=> Nicotinate D-ribonucleoside + Orthophosphate (R03346, EC 3.1.3.5). Catalysed by 5'-nucleotidase: BPP43_04060; 5'-nucleotidase / UDP-sugar diphosphatase: BPP43_00175.
* Nicotinate D-ribonucleoside <=> Nicotinate. Nicotinate D-ribonucleoside + Orthophosphate <=> Nicotinate + alpha-D-Ribose 1-phosphate + H+ (R02295, EC 2.4.2.1). Catalysed by purine-nucleoside phosphorylase: BPP43_04055.
* Deamino-NAD+ => Nicotinate D-ribonucleotide. Deamino-NAD+ + H2O <=> AMP + Nicotinate D-ribonucleotide (R03004, EC 3.6.1.9). Catalysed by nucleoside triphosphate diphosphatase: BPP43_00630.
* Nicotinamide => Nicotinate. Nicotinamide + H2O <=> Nicotinate + Ammonia (R01268, EC 3.5.1.19). Catalysed by nicotinamidase/pyrazinamidase: BPP43_01455.
* NAD+ => Nicotinamide D-ribonucleotide. NAD+ + H2O <=> AMP + Nicotinamide D-ribonucleotide (R00103, EC 3.6.1.9). Catalysed by nucleoside triphosphate diphosphatase: BPP43_00630.
* Nicotinamide D-ribonucleotide <=> NAD+. ATP + Nicotinamide D-ribonucleotide <=> Diphosphate + NAD+ (R00137, EC 2.7.7.1, 2.7.7.18). Catalysed by nicotinate-nucleotide adenylyltransferase: BPP43_02540; HTH-type transcriptional regulator, transcriptional repressor of NAD biosynthesis genes: BPP43_09385.
* NAD+ => NADP+. ATP + NAD+ <=> ADP + NADP+ (R00104, EC 2.7.1.23). Catalysed by NAD+ kinase: BPP43_05345.
* NAD+ => Nicotinamide. NAD+ + Histone N6-acetyl-L-lysine + H2O <=> Nicotinamide + Histone-L-lysine + O-Acetyl-ADP-ribose + H+ (R10633, EC 2.3.1.286). Catalysed by NAD-dependent protein deacetylase/lipoamidase: BPP43_09185.
* NAD+ => Nicotinamide. NAD+ + Protein N6-acetyl-L-lysine + H2O <=> Nicotinamide + Protein lysine + O-Acetyl-ADP-ribose + H+ (R10634, EC 2.3.1.286). Catalysed by NAD-dependent protein deacetylase/lipoamidase: BPP43_09185.
* Nicotinamide D-ribonucleotide => Nicotinate D-ribonucleotide. Nicotinamide D-ribonucleotide + H2O <=> Nicotinate D-ribonucleotide + Ammonia (R02322, EC 3.5.1.42). Catalysed by nicotinamide-nucleotide amidase: BPP43_04750.
* Nicotinamide D-ribonucleotide => Nicotinamide-beta-riboside. Nicotinamide D-ribonucleotide + H2O <=> Nicotinamide-beta-riboside + Orthophosphate (R02323, EC 3.1.3.5). Catalysed by 5'-nucleotidase: BPP43_04060; 5'-nucleotidase / UDP-sugar diphosphatase: BPP43_00175.
* Nicotinamide-beta-riboside <=> Nicotinamide. Nicotinamide-beta-riboside + Orthophosphate <=> Nicotinamide + alpha-D-Ribose 1-phosphate (R02294, EC 2.4.2.1). Catalysed by purine-nucleoside phosphorylase: BPP43_04055.
* Nicotinamide-beta-riboside => Nicotinamide D-ribonucleotide. ATP + Nicotinamide-beta-riboside <=> ADP + Nicotinamide D-ribonucleotide (R02324, EC 2.7.1.22). Catalysed by HTH-type transcriptional regulator, transcriptional repressor of NAD biosynthesis genes: BPP43_09385.
